One subsystem of Francisella tularensis subsp. tularensis Schu 4 (ModelSEED/ProjectNotebooks), a genome-scale metabolic model of Francisella tularensis subsp. tularensis SCHU S4: 10 reactions and 8 genes.
The model file names no subsystems; reactions are grouped by the subsystem or pathway that their identifiers have in BiGG, VMH, KEGG or MetaCyc, so a group may be only a fragment of its pathway.

- ACP + H2O ⇌ Phosphopantetheine + apo-ACP in the cytosol. [Acyl-carrier-protein] 4'-pantetheine-phosphohydrolase (EC 3.1.4.14), encoded by GAP.
- ATP + Phosphopantetheine ⇌ PPi + Dephospho-CoA in the cytosol. ATP:pantetheine-4'-phosphate adenylyltransferase (EC 2.7.7.3), encoded by peg_86.
- ATP + Dephospho-CoA → CoA + ADP in the cytosol. ATP:dephospho-CoA 3'-phosphotransferase (EC 2.7.1.24), encoded by peg_1357.
- ATP + PAN ⇌ 4-phosphopantothenate + ADP in the cytosol. ATP:pantothenate 4'-phosphotransferase (EC 2.7.1.33), encoded by peg_1262 or peg_508.
- ATP + L-Cysteine + 4-phosphopantothenate → (R)-4'-Phosphopantothenoyl-L-cysteine + PPi + AMP in the cytosol. (R)-4'-Phosphopantothenate:L-cysteine ligase (EC 6.3.2.5, 6.3.2.51), encoded by peg_1246.
- (R)-4'-Phosphopantothenoyl-L-cysteine + H+ → CO2 + Phosphopantetheine in the cytosol. N-[(R)-4'-Phosphopantothenoyl]-L-cysteine carboxy-lyase (EC 4.1.1.36), encoded by peg_1246.
- CTP + L-Cysteine + 4-phosphopantothenate → (R)-4'-Phosphopantothenoyl-L-cysteine + PPi + CMP in the cytosol. phosphopantothenate-cysteine ligase (EC 6.3.2.5), encoded by peg_1246.
- 2,3-Dihydroxy-isovalerate → H2O + 3-Methyl-2-oxobutanoate in the cytosol. 2,3-Dihydroxy-3-methylbutanoate hydro-lyase (EC 4.2.1.9), encoded by peg_204.
- H2O + 3-Methyl-2-oxobutanoate + 5-10-Methylenetetrahydrofolate ⇌ Tetrahydrofolate + 2-Dehydropantoate in the cytosol. 5,10-Methylenetetrahydrofolate:3-methyl-2-oxobutanoate (EC 2.1.2.11), encoded by peg_1226.
- Pantoate + NADP ⇌ H+ + NADPH + 2-Dehydropantoate in the cytosol. (R)-Pantoate:NADP+ 2-oxidoreductase (EC 1.1.1.169), encoded by GAP.

Genes: GAP, peg_1226, peg_1262, peg_508, peg_1246, peg_1357, peg_86, peg_204

Subsystem: Pantothenate and CoA biosynthesis